GCA_002925905.1 (dienerlab/2026_strain_course): (R)- and (S)-3-hydroxybutanoate biosynthesis (engineered)
Organism: an organism or community that the file does not name
48 reactions and 10 genes.

reaction | equation | compartment | EC | gene rule | PMID
rxn00598_c0: Succinyl-CoA:acetyl-CoA C-acyltransferase | CoA + 3-Oxoadipyl-CoA -> Acetyl-CoA + Succinyl-CoA | cytosol | 2.3.1.16, 2.3.1.9 | PRDB01000001_1_454 or PRDB01000006_1_122 or PRDB01000007_1_12 or PRDB01000009_1_35 or PRDB01000015_1_96 | -
rxn00178_c0: Acetyl-CoA:acetyl-CoA C-acetyltransferase | 2 Acetyl-CoA <-> CoA + Acetoacetyl-CoA | cytosol | 2.3.1.16, 2.3.1.9 | PRDB01000001_1_454 or PRDB01000006_1_122 or PRDB01000007_1_12 or PRDB01000009_1_35 or PRDB01000015_1_96 | -
rxn01451_c0: (S)-3-Hydroxybutanoyl-CoA:NAD+ oxidoreductase | NAD + (S)-3-Hydroxybutyryl-CoA <-> H+ + NADH + Acetoacetyl-CoA | cytosol | 1.1.1.35 | PRDB01000001_1_455 or PRDB01000007_1_10 or PRDB01000009_1_36 | -
rxn01453_c0: (R)-3-Hydroxybutanoyl-CoA:NADP+ oxidoreductase | H+ + NADPH + Acetoacetyl-CoA -> NADP + (R)-3-Hydroxybutanoyl-CoA | cytosol | 1.1.1.36 | PRDB01000001_1_455 or PRDB01000009_1_36 or PRDB01000015_1_12 or PRDB01000022_1_4 | -
rxn03861_c0: (S)-3-Hydroxybutanoyl-CoA:NADP+ oxidoreductase | 2 H+ + NADPH + Acetoacetyl-CoA -> NADP + 3-Hydroxybutanoyl-CoA | cytosol | 1.1.1.36 | PRDB01000001_1_455 or PRDB01000007_1_10 or PRDB01000009_1_36 or PRDB01000015_1_12 or PRDB01000022_1_4 | -
rxn11381_c0: 3_Hydroxybutyryl_CoA_reductase | NAD + M_3_Hydroxybutyryl_CoA <-> 2 H+ + NADH + Acetoacetyl-CoA | cytosol | 1.1.1.36 | PRDB01000001_1_455 or PRDB01000009_1_36 or PRDB01000015_1_12 or PRDB01000022_1_4 | -
rxn00676_c0: acetyl-CoA:propanoyl-CoA 2-C-acetyltransferase | Acetyl-CoA + Propionyl-CoA <-> CoA + 2-Methylacetoacetyl-CoA | cytosol | 2.3.1.16, 2.3.1.9 | PRDB01000001_1_454 or PRDB01000006_1_122 or PRDB01000007_1_12 or PRDB01000009_1_35 or PRDB01000015_1_96 | -
rxn00874_c0: butanoyl-CoA:acetyl-CoA C-butanoyltransferase | Acetyl-CoA + Butyryl-CoA <-> CoA + 3-Oxohexanoyl-CoA | cytosol | 2.3.1.16, 2.3.1.9 | PRDB01000001_1_454 or PRDB01000006_1_122 or PRDB01000007_1_12 or PRDB01000009_1_35 or PRDB01000015_1_96 | -
rxn03249_c0: (S)-Hydroxyhexanoyl-CoA:NAD+ oxidoreductase | NAD + (S)-Hydroxyhexanoyl-CoA <-> H+ + NADH + 3-Oxohexanoyl-CoA | cytosol | 1.1.1.35 | PRDB01000001_1_455 or PRDB01000007_1_10 or PRDB01000009_1_36 | -
rxn12770_c0: (3R)-3-Hydroxyacyl-CoA:NADP+ oxidoreductase | H+ + NADPH + 3-Oxohexanoyl-CoA <-> NADP + (R)-Hydroxyhexanoyl-CoA | cytosol | 1.1.1.36 | PRDB01000001_1_455 or PRDB01000009_1_36 or PRDB01000015_1_12 or PRDB01000022_1_4 | -
rxn02680_c0: Octanoyl-CoA:acetyl-CoA C-acyltransferase | Acetyl-CoA + Octanoyl-CoA <-> CoA + 3-Oxodecanoyl-CoA | cytosol | 2.3.1.16, 2.3.1.9 | PRDB01000001_1_454 or PRDB01000006_1_122 or PRDB01000007_1_12 or PRDB01000009_1_35 or PRDB01000015_1_96 | -
rxn03244_c0: (S)-Hydroxydecanoyl-CoA:NAD+ oxidoreductase | NAD + (S)-Hydroxydecanoyl-CoA <-> H+ + NADH + 3-Oxodecanoyl-CoA | cytosol | 1.1.1.35 | PRDB01000001_1_455 or PRDB01000007_1_10 or PRDB01000009_1_36 | -
rxn12767_c0: (3R)-3-Hydroxyacyl-CoA:NADP+ oxidoreductase | H+ + NADPH + 3-Oxodecanoyl-CoA <-> NADP + (R)-Hydroxydecanoyl-CoA | cytosol | 1.1.1.36 | PRDB01000001_1_455 or PRDB01000009_1_36 or PRDB01000015_1_12 or PRDB01000022_1_4 | -
rxn02804_c0: myristoyl-CoA:acetylCoA C-myristoyltransferase | Acetyl-CoA + Myristoyl-CoA <-> CoA + 3-Oxopalmitoyl-CoA | cytosol | 2.3.1.16, 2.3.1.9 | PRDB01000001_1_454 or PRDB01000006_1_122 or PRDB01000007_1_12 or PRDB01000009_1_35 or PRDB01000015_1_96 | -
rxn03239_c0: (S)-3-Hydroxyhexadecanoyl-CoA:NAD+ oxidoreductase | NAD + (S)-3-Hydroxyhexadecanoyl-CoA <-> H+ + NADH + 3-Oxopalmitoyl-CoA | cytosol | 1.1.1.35 | PRDB01000001_1_455 or PRDB01000007_1_10 or PRDB01000009_1_36 | -
rxn03243_c0: Decanoyl-CoA:acetyl-CoA C-acyltransferase | Acetyl-CoA + Decanoyl-CoA <-> CoA + 3-Oxododecanoyl-CoA | cytosol | 2.3.1.16, 2.3.1.9 | PRDB01000001_1_454 or PRDB01000006_1_122 or PRDB01000007_1_12 or PRDB01000009_1_35 or PRDB01000015_1_96 | -
rxn03242_c0: (S)-3-Hydroxydodecanoyl-CoA:NAD+ oxidoreductase | NAD + (S)-3-Hydroxydodecanoyl-CoA <-> H+ + NADH + 3-Oxododecanoyl-CoA | cytosol | 1.1.1.35 | PRDB01000001_1_455 or PRDB01000007_1_10 or PRDB01000009_1_36 | -
rxn12768_c0: (R)-Hydroxyacyl-CoA:NADP oxidoreductase | H+ + NADPH + 3-Oxododecanoyl-CoA <-> NADP + (R)-3-Hydroxydodecanoyl-CoA | cytosol | 1.1.1.36 | PRDB01000001_1_455 or PRDB01000009_1_36 or PRDB01000015_1_12 or PRDB01000022_1_4 | -
rxn03248_c0: Hexanoyl-CoA:acetyl-CoA C-acyltransferase | Acetyl-CoA + Hexanoyl-CoA <-> CoA + 3-Oxooctanoyl-CoA | cytosol | 2.3.1.16, 2.3.1.9 | PRDB01000001_1_454 or PRDB01000006_1_122 or PRDB01000007_1_12 or PRDB01000009_1_35 or PRDB01000015_1_96 | -
rxn03246_c0: (S)-Hydroxyoctanoyl-CoA:NAD+ oxidoreductase | NAD + (S)-Hydroxyoctanoyl-CoA <-> H+ + NADH + 3-Oxooctanoyl-CoA | cytosol | 1.1.1.35 | PRDB01000001_1_455 or PRDB01000007_1_10 or PRDB01000009_1_36 | -
rxn12771_c0: (3R)-3-Hydroxyacyl-CoA:NADP+ oxidoreductase | H+ + NADPH + 3-Oxooctanoyl-CoA <-> NADP + (R)-Hydroxyoctanoyl-CoA | cytosol | 1.1.1.36 | PRDB01000001_1_455 or PRDB01000009_1_36 or PRDB01000015_1_12 or PRDB01000022_1_4 | -
rxn03796_c0: rxn03796 | CoA + Benzoyl acetyl-CoA <-> H+ + Acetyl-CoA + Benzoyl-CoA | cytosol | 2.3.1.16, 2.3.1.9 | PRDB01000001_1_454 or PRDB01000006_1_122 or PRDB01000007_1_12 or PRDB01000009_1_35 or PRDB01000015_1_96 | -
rxn05831_c0: Acyl-CoA:acetyl-CoA C-acyltransferase | Acetyl-CoA + Acyl-CoA <-> CoA + 3-Oxoacyl-CoA | cytosol | 2.3.1.16, 2.3.1.9 | PRDB01000001_1_454 or PRDB01000006_1_122 or PRDB01000007_1_12 or PRDB01000009_1_35 or PRDB01000015_1_96 | -
rxn06037_c0: (3S)-3-Hydroxyacyl-CoA:NAD+ oxidoreductase | NAD + (S)-3-Hydroxyacyl-CoA <-> H+ + NADH + 3-Oxoacyl-CoA | cytosol | 1.1.1.35 | PRDB01000001_1_455 or PRDB01000007_1_10 or PRDB01000009_1_36 | -
rxn06038_c0: (3R)-3-Hydroxyacyl-CoA:NADP+ oxidoreductase | NADP + (R)-3-Hydroxyacyl-CoA <-> H+ + NADPH + 3-Oxoacyl-CoA | cytosol | 1.1.1.36 | PRDB01000001_1_455 or PRDB01000009_1_36 or PRDB01000022_1_4 | -
rxn06510_c0: Lauroyl-CoA:acetyl-CoA C-acyltransferase | Acetyl-CoA + Lauroyl-CoA <-> CoA + 3-Oxotetradecanoyl-CoA | cytosol | 2.3.1.16, 2.3.1.9 | PRDB01000001_1_454 or PRDB01000006_1_122 or PRDB01000007_1_12 or PRDB01000009_1_35 or PRDB01000015_1_96 | -
rxn06777_c0: (S)-3-Hydroxytetradecanoyl-CoA:NAD+ oxidoreductase | H+ + NADH + 3-Oxotetradecanoyl-CoA -> NAD + (S)-3-Hydroxytetradecanoyl-CoA | cytosol | 1.1.1.35 | PRDB01000001_1_455 or PRDB01000007_1_10 or PRDB01000009_1_36 | -
rxn12769_c0: (3R)-3-Hydroxyacyl-CoA:NADP+ oxidoreductase | H+ + NADPH + 3-Oxotetradecanoyl-CoA <-> NADP + (R)-3-hydroxytetradecanoyl-coa | cytosol | 1.1.1.36 | PRDB01000001_1_455 or PRDB01000009_1_36 or PRDB01000015_1_12 or PRDB01000022_1_4 | -
rxn07681_c0: rxn07681 | Acetyl-CoA + OPC6-CoA <-> CoA + 3-Oxo-OPC8-CoA | cytosol | 2.3.1.16, 2.3.1.9 | PRDB01000001_1_454 or PRDB01000006_1_122 or PRDB01000007_1_12 or PRDB01000009_1_35 or PRDB01000015_1_96 | -
rxn07680_c0: rxn07680 | NAD + 3-Hydroxy-OPC8-CoA <-> H+ + NADH + 3-Oxo-OPC8-CoA | cytosol | 1.1.1.35 | PRDB01000001_1_455 or PRDB01000007_1_10 or PRDB01000009_1_36 | -
rxn07685_c0: rxn07685 | Acetyl-CoA + OPC4-CoA <-> CoA + 3-Oxo-OPC6-CoA | cytosol | 2.3.1.16, 2.3.1.9 | PRDB01000001_1_454 or PRDB01000006_1_122 or PRDB01000007_1_12 or PRDB01000009_1_35 or PRDB01000015_1_96 | -
rxn07684_c0: rxn07684 | NAD + 3-Hydroxy-OPC6-CoA <-> H+ + NADH + 3-Oxo-OPC6-CoA | cytosol | 1.1.1.35 | PRDB01000001_1_455 or PRDB01000007_1_10 or PRDB01000009_1_36 | -
rxn07689_c0: rxn07689 | Acetyl-CoA + (+)-7-Isojasmonic acid CoA <-> CoA + 3-Oxo-OPC4-CoA | cytosol | 2.3.1.16, 2.3.1.9 | PRDB01000001_1_454 or PRDB01000006_1_122 or PRDB01000007_1_12 or PRDB01000009_1_35 or PRDB01000015_1_96 | -
rxn07688_c0: rxn07688 | NAD + 3-Hydroxy-OPC4-CoA <-> H+ + NADH + 3-Oxo-OPC4-CoA | cytosol | 1.1.1.35 | PRDB01000001_1_455 or PRDB01000007_1_10 or PRDB01000009_1_36 | -
rxn07727_c0: rxn07727 | Acetyl-CoA + (4Z,7Z,10Z,13Z,16Z,19Z)-Docosahexaenoyl-CoA <-> CoA + (6Z,9Z,12Z,15Z,18Z,21Z)-3-Oxotetracosahexa-6,9,12,15,18,21-enoyl-CoA | cytosol | 2.3.1.16, 2.3.1.9 | PRDB01000001_1_454 or PRDB01000006_1_122 or PRDB01000007_1_12 or PRDB01000009_1_35 or PRDB01000015_1_96 | -
rxn07743_c0: rxn07743 | Acetyl-CoA + (4Z,7Z,10Z,13Z,16Z)-Docosapentaenoyl-CoA <-> CoA + (6Z,9Z,12Z,15Z,18Z)-3-Oxotetracosapenta-6,9,12,15,18-enoyl-CoA | cytosol | 2.3.1.16, 2.3.1.9 | PRDB01000001_1_454 or PRDB01000006_1_122 or PRDB01000007_1_12 or PRDB01000009_1_35 or PRDB01000015_1_96 | -
rxn07880_c0: 7-methyl-3-oxo-6-octenoyl-CoA:acetyl-CoA C-acyltransferase | CoA + 7-Methyl-3-oxo-6-octenoyl-CoA <-> Acetyl-CoA + 5-Methylhex-4-enoyl-CoA | cytosol | 2.3.1.16, 2.3.1.9 | PRDB01000001_1_454 or PRDB01000006_1_122 or PRDB01000007_1_12 or PRDB01000009_1_35 or PRDB01000015_1_96 | -
rxn07884_c0: 3-methylcrotonyl-CoA:acetyl-CoA C-acyltransferase | CoA + 5-Methyl-3-oxo-4-hexenoyl-CoA <-> H+ + Acetyl-CoA + Dimethylacryloyl-CoA | cytosol | 2.3.1.16, 2.3.1.9 | PRDB01000001_1_454 or PRDB01000006_1_122 or PRDB01000007_1_12 or PRDB01000009_1_35 or PRDB01000015_1_96 | -
rxn03287_c0: 3alpha,7alpha,24-trihydroxy-5beta-cholestanoyl-CoA:NAD+ oxidoreductase | NAD + 3alpha,7alpha,24-Trihydroxy-5beta-cholestanoyl-CoA <-> H+ + NADH + 3alpha,7alpha-Dihydroxy-5beta-24-oxocholestanoyl-CoA | cytosol | 1.1.1.35 | PRDB01000001_1_455 or PRDB01000007_1_10 or PRDB01000009_1_36 | -
rxn03288_c0: acetyl-CoA C-acyltransferase, putative / 3-ketoacyl-CoA thiolase, putative | CoA + 3alpha,7alpha-Dihydroxy-5beta-24-oxocholestanoyl-CoA -> Propionyl-CoA + Chenodeoxyglycocholoyl-CoA | cytosol | 2.3.1.16, 2.3.1.9 | PRDB01000001_1_454 or PRDB01000006_1_122 or PRDB01000007_1_12 or PRDB01000009_1_35 or PRDB01000015_1_96 | -
rxn03289_c0: 3alpha,7alpha,12alpha,24-tetrahydroxy-5beta-cholestanoyl-CoA:NAD+ oxidoreductase | NAD + 3alpha,7alpha,12alpha,24-Tetrahydroxy-5beta-cholestanoyl-CoA <-> H+ + NADH + 3alpha,7alpha,12alpha-Trihydroxy-5beta-24-oxocholestanoyl-CoA | cytosol | 1.1.1.35 | PRDB01000001_1_455 or PRDB01000007_1_10 or PRDB01000009_1_36 | -
rxn15495_c0: 3alpha,7alpha,12alpha,24-tetrahydroxy-5beta-cholestanoyl-CoA:NAD+ oxidoreductase | NAD + (24R,25R)-3alpha,7alpha,12alpha,24-Tetrahydroxy-5beta-cholestan-26- oyl-CoA <-> H+ + NADH + 3alpha,7alpha,12alpha-Trihydroxy-5beta-24-oxocholestanoyl-CoA | cytosol | 1.1.1.35 | PRDB01000001_1_455 or PRDB01000007_1_10 or PRDB01000009_1_36 | -
rxn03860_c0: (3S)-3-Hydroxyacyl-CoA:NAD+ oxidoreductase | NAD + (Hydroxymethylphenyl)succinyl-CoA <-> H+ + NADH + Benzoylsuccinyl-CoA | cytosol | 1.1.1.35 | PRDB01000001_1_455 or PRDB01000007_1_10 or PRDB01000009_1_36 | -
rxn04750_c0: (S)-3-hydroxyacyl-CoA:NAD+ oxidoreductase | H+ + NADH + 3-Oxoadipyl-CoA -> NAD + (3S)-3-Hydroxyadipyl-CoA | cytosol | 1.1.1.35 | PRDB01000001_1_455 or PRDB01000007_1_10 or PRDB01000009_1_36 | -
rxn07883_c0: 3-hydroxy-5-methylhex-4-enoyl-CoA:NAD+ oxidoreductase | NAD + 3-Hydroxy-5-methylhex-4-enoyl-CoA <-> H+ + NADH + 5-Methyl-3-oxo-4-hexenoyl-CoA | cytosol | 1.1.1.35 | PRDB01000001_1_455 or PRDB01000007_1_10 or PRDB01000009_1_36 | -
rxn08700_c0: 3-hydroxyacyl-CoA dehydrogenase (3-oxooctadecanoyl-CoA) | NAD + (S)-3-Hydroxyoctadecanoyl-CoA -> H+ + NADH + 3-Oxostearoyl-CoA | cytosol | 1.1.1.35 | PRDB01000001_1_455 or PRDB01000007_1_10 or PRDB01000009_1_36 | -
rxn08767_c0: 3-ketoacyl-CoA thiolase | CoA + 3-Oxostearoyl-CoA -> H+ + Acetyl-CoA + Palmitoyl-CoA | cytosol | 2.3.1.16, 2.3.1.9 | PRDB01000001_1_454 or PRDB01000006_1_122 or PRDB01000007_1_12 or PRDB01000009_1_35 or PRDB01000015_1_96 | -
rxn15510_c0: 3-Hydroxy-2-methylpropanoate:NAD+ oxidoreductase | NAD + (2R)-3-hydroxy-2-methylpropanoate <-> H+ + NADH + (2S)-2-methyl-3-oxopropanoate | cytosol | 1.1.1.35 | PRDB01000001_1_455 or PRDB01000007_1_10 or PRDB01000009_1_36 | -